One subsystem of bin_145 (David-Lee86/min-com-choc), a genome-scale metabolic model of an organism or community that the file does not name: 3 reactions and 12 genes.

reaction | equation | compartment | EC | gene rule | PMID
ATP:L-aspartate 4-phosphotransferase | L-aspartate + ATP => L-aspartyl-4-phosphate + ADP | cytosol | - | (bin_145_contig5_69955_70686_+) or (bin_145_contig7_21337_22365_-) or (bin_145_contig10_136_1122_+) or (bin_145_contig25_134055_134630_-) or (bin_145_contig5_68984_69814_+) or (bin_145_contig25_134650_136455_-) or (bin_145_contig5_68248_69018_+) or (bin_145_contig7_21011_21367_-) or (bin_145_contig10_863_1492_+) | -
L-Aspartate-4-semialdehyde:NADP+ oxidoreductase (phosphorylating) | L-aspartate 4-semialdehyde + phosphate + NADP+ <=> L-aspartyl-4-phosphate + NADPH + H+ | cytosol | - | (bin_145_contig11_27137_28144_+) or (bin_145_contig24_62339_62974_-) or (bin_145_contig24_62997_63449_-) | -
L-Homoserine:NAD+ oxidoreductase | L-aspartate 4-semialdehyde + NAD(P)H + H+ => L-homoserine + NAD(P)+ | cytosol | - | (bin_145_contig5_69955_70686_+) or (bin_145_contig25_134055_134630_-) or (bin_145_contig5_68984_69814_+) or (bin_145_contig25_134650_136455_-) or (bin_145_contig5_68248_69018_+) | -

Subsystem: L-homoserine biosynthesis